Pentose phosphate pathway in Staphylococcus aureus A5937
Subsystem of AGORA2 Staphylococcus aureus A5937, a genome-scale metabolic model of Staphylococcus aureus A5937, version 2.01. It holds 20 reactions and 19 genes.

- ATP + 2-deoxy-D-ribose => 2-deoxy-D-ribose 5-phosphate(2-) + ADP + H+ in the cytosol. Deoxyribokinase (EC 2.7.1.15), encoded by SAFG_RS18910.
- 2-deoxy-D-ribose 5-phosphate(2-) <=> Acetaldehyde + Glyceraldehyde 3-phosphate in the cytosol. 2-Deoxy-D-ribose-5-phosphate acetaldehyde-lyase (EC 4.1.2.4), encoded by SAFG_RS18270 or SAFG_RS07275.
- Glyceraldehyde 3-phosphate + Sedoheptulose 7-phosphate <=> D-Erythrose 4-phosphate + D-Fructose 6-phosphate in the cytosol. Transaldolase (EC 2.2.1.2), encoded by 553565.3.950_41.peg.
- Sedoheptulose 1,7-bisphosphate <=> Dihydroxyacetone phosphate + D-Erythrose 4-phosphate in the cytosol. Sedoheptulose 1,7-bisphosphate D-glyceraldehyde-3-phosphate-lyase (EC 4.1.2.13), encoded by SAFG_RS07215 or SAFG_RS08225.
- D-Erythrose 4-phosphate + D-xylulose 5-phosphate(2-) <=> D-Fructose 6-phosphate + Glyceraldehyde 3-phosphate in the cytosol. Transketolase (EC 2.2.1.1), encoded by 553565.3.1453_42.peg.
- alpha-D-Ribose 5-phosphate + D-xylulose 5-phosphate(2-) <=> Glyceraldehyde 3-phosphate + Sedoheptulose 7-phosphate in the cytosol. Transketolase (EC 2.2.1.1), encoded by 553565.3.1453_42.peg.
- ATP + Sedoheptulose 7-phosphate => ADP + H+ + Sedoheptulose 1,7-bisphosphate in the cytosol. ATPSedoheptulose 7-phosphate 1-phosphotransferase (EC 2.7.1.11), encoded by SAFG_RS10705.
- 2-Deoxy-D-ribose 1-phosphate <=> 2-deoxy-D-ribose 5-phosphate(2-) in the cytosol. 2-Deoxy-D-Ribose 1-Phosphate 1, 5-Phosphomutase Ec:5.4.2.7, encoded by SAFG_RS18275.
- D-Glucose 6-phosphate + NADP+ => 6-phospho-D-glucono-1,5-lactone + H+ + NADPH in the cytosol. glucose 6-phosphate dehydrogenase, encoded by SAFG_RS11385.
- 6-phospho-D-glucono-1,5-lactone + H2O => 6-Phospho-D-gluconate + H+ in the cytosol. 6-Phosphogluconolactonase (EC 3.1.1.31), encoded by 553565.3.66_32.peg.
- 6-Phospho-D-gluconate + NADP+ => CO2 + NADPH + D-ribulose 5-phosphate(2-) in the cytosol. Phosphogluconate Dehydrogenase (EC 1.1.1.351, 1.1.1.44), encoded by 553565.3.1028_18.peg.
- D-ribulose 5-phosphate(2-) <=> D-xylulose 5-phosphate(2-) in the cytosol. Ribulose 5-Phosphate 3-Epimerase (EC 5.1.3.1), encoded by SAFG_RS13990.
- alpha-D-Ribose 5-phosphate <=> D-ribulose 5-phosphate(2-) in the cytosol. Ribose-5-Phosphate Isomerase (EC 5.3.1.6), encoded by SAFG_RS16305.
- ATP + D-gluconate => 6-Phospho-D-gluconate + ADP + H+ in the cytosol. gluconokinase (EC 2.7.1.12), encoded by SAFG_RS08720.
- alpha-D-Ribose 1-phosphate <=> alpha-D-Ribose 5-phosphate in the cytosol. Phosphopentomutase (EC 5.4.2.-, 5.4.2.2, 5.4.2.7), encoded by SAFG_RS18275.
- ATP + alpha-D-Ribose 5-phosphate <=> AMP + H+ + 5-Phospho-alpha-D-ribose 1-diphosphate in the cytosol. Phosphoribosylpyrophosphate Synthetase (EC 2.7.6.1), encoded by SAFG_RS09165.
- ATP + D-ribose => ADP + H+ + alpha-D-Ribose 5-phosphate in the cytosol. Ribokinase (EC 2.7.1.15), encoded by SAFG_RS18910.
- ATP + D-ribulose => ADP + H+ + D-ribulose 5-phosphate(2-) in the cytosol. D-Ribulokinase (EC 2.7.1.47), encoded by SAFG_RS08890.
- ATP + L-Ribulose => ADP + H+ + L-Ribulose 5-phosphate in the cytosol. L-ribulokinase (L-ribulose) (EC 2.7.1.16), encoded by SAFG_RS08890.
- NAD+ + xylitol <=> H+ + NADH + D-xylulose in the cytosol. Xylitol Dehydrogenase (D-Xyulose-Forming) (EC 1.1.1.9), encoded by SAFG_RS18830 or SAFG_RS18850.